GEM-MIT1002_DRAM_SEED_model (C-CoMP-STC/GEM-mit1002): Nitrotoluene degradation
Organism: Alteromonas macleodii
3 reactions and 2 genes.
The model file names no subsystems; reactions are grouped by the subsystem or pathway that their identifiers have in BiGG, VMH, KEGG or MetaCyc, so a group may be only a fragment of its pathway.

reaction | equation | compartment | EC | gene rule | PMID
rxn07807_c0: rxn07807 | 2 NADH + 2 H+ + Trinitrotoluene <=> H2O + 2 NAD + 4-Hydroxylamino-2,6-dinitrotoluene | cytosol_0 | 1.-.-.- | MIT1002_01213 or MIT1002_03157 | -
rxn07804_c0: rxn07804 | 2 NADPH + 2 H+ + Trinitrotoluene <=> H2O + 2 NADP + 4-Hydroxylamino-2,6-dinitrotoluene | cytosol_0 | 1.-.-.- | MIT1002_03157 or MIT1002_01213 | -
rxn07832_c0: rxn07832 | 2 NADH + 2 H+ + Trinitrotoluene <=> H2O + 2 NAD + 2-Hydroxylamino-4,6-dinitrotoluene | cytosol_0 | 1.-.-.- | MIT1002_03157 or MIT1002_01213 | -

Genes: MIT1002_01213, MIT1002_03157